KBase model GCF_001559115.1: Riboflavin metabolism
Organism: Staphylococcus simulans
9 reactions and 5 genes.
The model file names no subsystems; reactions are grouped by the subsystem or pathway that their identifiers have in BiGG, VMH, KEGG or MetaCyc, so a group may be only a fragment of its pathway.

- D-Ribulose5-phosphate → Formate + H+ + 3-4-dihydroxy-2-butanone4-phosphate in the cytosol. D-ribulose 5-phosphate formate-lyase (L-3,4-dihydroxybutan-2-one 4-phosphate-forming) (EC 4.1.99.12), encoded by AL483_RS03100.
- 4--1-D-Ribitylamino-5-aminouracil + 3-4-dihydroxy-2-butanone4-phosphate ⇌ 2 H2O + Phosphate + H+ + 6-7-Dimethyl-8--1-D-ribityllumazine in the cytosol. 5-amino-6-(D-ribitylamino)uracil butanedionetransferase (EC 2.5.1.78), encoded by AL483_RS03105.
- H+ + 2 6-7-Dimethyl-8--1-D-ribityllumazine → Riboflavin + 4--1-D-Ribitylamino-5-aminouracil in the cytosol. 6,7-Dimethyl-8-(1-D-ribityl)lumazine:6,7-dimethyl-8-(1-D-ribityl)lumazine 2,3-butanediyltransferase (EC 2.5.1.9), encoded by AL483_RS03095.
- ATP + Riboflavin ⇌ ADP + FMN + H+ in the cytosol. ATP:riboflavin 5'-phosphotransferase (EC 2.7.1.26), encoded by AL483_RS05380.
- ATP + FMN → PPi + FAD in the cytosol. ATP:FMN adenylyltransferase (EC 2.7.7.2), encoded by AL483_RS05380.
- 3 H2O + GTP → PPi + Formate + 3 H+ + 2,5-Diamino-6-(5'-phosphoribosylamino)-4-pyrimidineone in the cytosol. GTP 7,8-8,9-dihydrolase (diphosphate-forming) (EC 3.5.4.25), encoded by AL483_RS03100.
- H2O + H+ + 2,5-Diamino-6-(5'-phosphoribosylamino)-4-pyrimidineone → NH3 + 5-Amino-6--5-phosphoribosylaminouracil in the cytosol. 2,5-Diamino-6-hydroxy-4-(5-phosphoribosylamino)-pyrimidine 2-aminohydrolase (EC 3.5.4.26), encoded by AL483_RS03090.
- NADP + 5-Amino-6--5-phosphoribitylaminouracil ⇌ NADPH + H+ + 5-Amino-6--5-phosphoribosylaminouracil in the cytosol. 5-amino-6-(5-phosphoribitylamino)uracil:NADP+ 1'-oxidoreductase (EC 1.1.1.193), encoded by AL483_RS03090.
- H2O + 5-Amino-6--5-phosphoribitylaminouracil → Phosphate + 4--1-D-Ribitylamino-5-aminouracil in the cytosol. pyrimidine phosphatase (EC 3.1.3.-, 3.1.3.104), no gene assigned.

Genes: AL483_RS03100, AL483_RS05380, AL483_RS03105, AL483_RS03095, AL483_RS03090